Stanieria-Cyanosphaera (paromita98/RECONSTRUCTION-OF-GENOME-SCALE-METABOLIC-MODEL): biotin-carboxyl carrier protein assembly
Organism: Stanieria cyanosphaera
3 reactions and 3 genes.

1. Acetyl-CoA carbon-dioxide ligase, EC 2.1.3.15
   Acetyl-CoA + carboxybiotin -> Malonyl-CoA + BIOT  (cytosol)
   Genes: NC_019748_1_4239813_4240766 and NC_019748_1_4857922_4858770

2. biotin-carboxyl-carrier-protein:carbon-dioxide ligase (ADP-forming), EC 6.3.4.14
   ATP + H2CO3 + Holo-[carboxylase] -> Phosphate + H+ + ADP + Carboxybiotin-carboxyl-carrier protein  (cytosol)
   Genes: NC_019748_1_3792002_3790671

3. Acetyl-CoA:carbon-dioxide ligase (ADP-forming), EC 2.1.3.15
   Acetyl-CoA + Carboxybiotin-carboxyl-carrier protein -> Malonyl-CoA + Holo-[carboxylase]  (cytosol)
   Genes: NC_019748_1_4239813_4240766 and NC_019748_1_4857922_4858770